biotin biosynthesis I in Alistipes sp. CAG:514
Subsystem of 1262696.0 (lanl/friendlyNets), a genome-scale metabolic model of Alistipes sp. CAG:514. It holds 5 reactions and 3 genes.
The model file names no subsystems; reactions are grouped by the subsystem or pathway that their identifiers have in BiGG, VMH, KEGG or MetaCyc, so a group may be only a fragment of its pathway.

reaction | equation | compartment | EC | gene rule | PMID
rxn47768_c0: 3-oxo-glutaryl-[acp] methyl ester synthase | Malonyl-acp-methyl-ester + Malonyl-acyl-carrierprotein- ⇌ CO2 + ACP + 3-Ketoglutaryl-ACP-methyl-ester | cytosol | - | CCX52256.1 | -
rxn21857_c0: 3-oxo-glutaryl-[acp] methyl ester reductase | 3-Ketoglutaryl-ACP-methyl-ester + NADPH + H+ ⇌ 3-Hydroxyglutaryl-ACP-methyl-ester + NADP | cytosol | 1.1.1.100 | CCX52755.1 | -
rxn21858_c0: RXN-11477 | 3-Hydroxyglutaryl-ACP-methyl-ester → Enoylglutaryl-ACP-methyl-esters + H2O | cytosol | 4.2.1.59 | CCX52257.1 | -
rxn21861_c0: 3-oxo-pimeloyl-[acp] methyl ester reductase | 3-Ketopimeloyl-ACP-methyl-esters + NADPH + H+ ⇌ NADP + 3-hydroxypimeloyl-ACP-methyl-esters | cytosol | 1.1.1.100 | CCX52755.1 | -
rxn21862_c0: RXN-11481 | 3-hydroxypimeloyl-ACP-methyl-esters → Enoylpimeloyl-ACP-methyl-esters + H2O | cytosol | 4.2.1.59 | CCX52257.1 | -

Genes: CCX52755.1, CCX52257.1, CCX52256.1